Cardiolipin Biosynthesis CL(12:0/16:1(11Z)/20:1(11Z)/24:0) (SMP0006587, PW007385)

Organism: Saccharomyces cerevisiae
Category: Metabolite Pathway / Metabolic

Summary:
The biosynthesis of cardiolipin (CL) begins in the endoplasmic reticulum. Glycerone phosphate interacts with an NADPH resulting in the release of NADP and glycerol 3-phosphate. Glycerol 3-phosphate reacts with glycerol-3-phosphate O-acyltransferase resulting in the release of 1-acyl-sn-glycerol 3-phosphate (lysophosphatidic acid or LysoPA). The resulting compound reacts with an acyl-CoA via lysophosphatidate acyltransferase, resulting in the release of a phosphatidic acid (PA or 1,2-diacyl-sn-glycerol 3-phosphate). Phosphatidic acid is transported to the mitochondrial outer membrane. Once in, it gets transported into the mitochondrial inner membrane. The phosphatidic acid reacts with cytidine triphosphate through a phosphatidate cytidyltransferase resulting in the release of a CDP-diacylglycerol (CDP-DG). The resulting compound reacts with a glycerol 3-phosphate through a CDP-diacylglycerol-glycerol-3-phosphate 3-phosphatidyltransferase resulting in the release of cytidine monophosphate and phosphatidylglycerophosphate (PGP). PGP reacts with phosphatidylglycerophosphatase GEP4 resulting in the release of phosphatidylglycerol (PG). PG reacts with a CDP-DG through a cardiolipin synthase resulting in the release of CL and cytidine monophosphate. Cardiolipin remodelling begins with the removal of an acyl chain to form 1-monolysocardiolipin (1-MLCL) via the lipase Cld1p. This is followed by the enzyme Taz1p transferring an acyl chain from a phospholipid (e.g. phosphatidylcholine) to reform cardiolipin.

Reactions:
1. Hydrogen Ion + Glycerone phosphate + NADPH => NADP + Glycerol 3-phosphate
2. (2E)-Hexadecenoyl-CoA + Glycerol 3-phosphate => Coenzyme A + 1-palmitoylglycerol 3-phosphate; catalysed by Glycerol-3-phosphate O-acyltransferase (GPT2, SCT1)
3. Palmityl-CoA + 1-palmitoylglycerol 3-phosphate => Coenzyme A + PA(12:0/16:1(11Z)); catalysed by oleoyl-CoA: lysophosphatidate acyltransferase (LOA1, ALE1, TGL4, SLC1, TGL5)
4. Transport: PA(12:0/16:1(11Z)) [Mitochondrial Outer Membrane] => PA(12:0/16:1(11Z)) [Inner Membrane]; transporter: Ups1/Mdm35p heterodimer (UPS1, MDM35)
5. Transport: PA(12:0/16:1(11Z)) [Endoplasmic Reticulum] => PA(12:0/16:1(11Z)) [Mitochondrial Outer Membrane]; transporter: ERMES COMPLEX (MMM1, MDM12, MDM10, MDM34)
6. Cytidine triphosphate + Hydrogen Ion + PA(12:0/16:1(11Z)) => Pyrophosphate + CDP-DG(12:0/16:1(11Z)); catalysed by Phosphatidate cytidylyltransferase (CDS1, TAM41); EC 2.7.7.41
7. Glycerol 3-phosphate + CDP-DG(12:0/16:1(11Z)) => Cytidine monophosphate + PGP(16:0/16:0) + Hydrogen Ion; catalysed by CDP-diacylglycerol--glycerol-3-phosphate 3-phosphatidyltransferase (PGS1); EC 2.7.8.5
8. Water + PGP(16:0/16:0) => PG(16:0/16:0) + Phosphate; catalysed by Phosphatidylglycerophosphatase GEP4, mitochondrial (GEP4); EC 3.1.3.27
9. PG(16:0/16:0) + CDP-DG(20:1(11Z)/24:0) => Cytidine monophosphate + Hydrogen Ion + CL(12:0/16:1(11Z)/20:1(11Z)/24:0); catalysed by Cardiolipin synthase (CMP-forming) (CRD1); EC 2.7.8.41
10. CL(12:0/16:1(11Z)/20:1(11Z)/24:0) => CL(12:0/16:1(11Z)/20:1(11Z)/24:0) (the change is not specified)
11. CL(12:0/16:1(11Z)/20:1(11Z)/24:0) => 1-MLCL(0:0/16:0/16:0/16:0); catalysed by lipase Cldp1 (CENPK1137D_3078)
12. 1-MLCL(0:0/16:0/16:0/16:0) => 2-MLCL(16:0/16:0/16:0/0:0)
13. 2-MLCL(16:0/16:0/16:0/0:0) => 2-MLCL(16:0/16:0/16:0/0:0) (the change is not specified)
14. 2-MLCL(16:0/16:0/16:0/0:0) => CL(12:0/16:1(11Z)/20:1(11Z)/24:0); catalysed by transacylase Taz1p (CENPK1137D_1833)

Proteins:
Glycerol-3-phosphate O-acyltransferase 2 (GPT2, P36148); Glycerol-3-phosphate O-acyltransferase 1 (SCT1, P32784); acyl-CoA:lyso-phospholipid acyltransferase (ALE1, Q08548); Probable 1-acyl-sn-glycerol-3-phosphate acyltransferase (SLC1, P33333); Lipase 4 (TGL4, P36165); Lysophosphatidic acid:oleoyl-CoA acyltransferase 1 (LOA1, Q06508); Lipase 5 (TGL5, Q12043); CDP-diacylglycerol--glycerol-3-phosphate 3-phosphatidyltransferase (PGS1, P25578); Phosphatidate cytidylyltransferase, mitochondrial (TAM41, P53230); Phosphatidylglycerophosphatase GEP4, mitochondrial (GEP4, P38812); Protein UPS1, mitochondrial (UPS1, Q05776); Mitochondrial distribution and morphology protein 34 (MDM34, P53083); Phosphatidate cytidylyltransferase (CDS1, P38221); Mitochondrial distribution and morphology protein 35 (MDM35, O60200); Maintenance of mitochondrial morphology protein 1 (MMM1, P41800); Mitochondrial distribution and morphology protein 10 (MDM10, P18409); Mitochondrial distribution and morphology protein 12 (MDM12, Q92328); Cardiolipin synthase (CMP-forming) (CRD1, Q07560); lipase Cldp1 (CENPK1137D_3078, N1P9W4); transacylase Taz1p (CENPK1137D_1833, N1NWI7)

Metabolites:
(2E)-Hexadecenoyl-CoA; 1-MLCL(0:0/16:0/16:0/16:0); 1-palmitoylglycerol 3-phosphate; 2-MLCL(16:0/16:0/16:0/0:0); CDP-DG(12:0/16:1(11Z)); CDP-DG(20:1(11Z)/24:0); CL(12:0/16:1(11Z)/20:1(11Z)/24:0); Coenzyme A; Cytidine monophosphate; Cytidine triphosphate; Glycerol 3-phosphate; Glycerone phosphate; Hydrogen Ion; NADP; NADPH; PA(12:0/16:1(11Z)); PG(16:0/16:0); PGP(16:0/16:0); Palmityl-CoA; Phosphate; Pyrophosphate; Water

References:
PMID 8196651, PMID 7961476, PMID 15210723, PMID 7476212, PMID 8789261, PMID 9169874, PMID 11544256, PMID 8196765, PMID 24374639, PMID 7608137, PMID 1332308, PMID 8972579, PMID 8203164